One subsystem of Allomuricauda_algicola (AuReMe/HoloInteract), a genome-scale metabolic model of Flagellimonas algicola: 3 reactions and 3 genes.

1. nicotinate-nucleotide--dimethylbenzimidazole phosphoribosyltransferase
   β-nicotinate D-ribonucleotide + 5,6-dimethylbenzimidazole → α-ribazole 5'-phosphate + nicotinate + H+  (cytosol)
   Genes: FGG15_RS04925

2. adenosylcobinamide-GDP ribazoletransferase
   adenosylcobinamide-GDP + α-ribazole 5'-phosphate → GMP + adenosylcobalamin 5'-phosphate + H+  (cytosol)
   Genes: FGG15_RS04930

3. alpha-ribazole phosphatase
   adenosylcobalamin 5'-phosphate + H2O → phosphate + adenosylcobalamin  (cytosol)
   Genes: FGG15_RS04935

Genes: FGG15_RS04930, FGG15_RS04925, FGG15_RS04935

Subsystem: adenosylcobalamin biosynthesis from adenosylcobinamide-GDP I